One subsystem of AGORA2 Streptococcus pneumoniae EU NP01, a genome-scale metabolic model of Streptococcus pneumoniae EU NP01, version 2.01: 4 reactions and 2 genes.

1. L-Glutamate 5-Semialdehyde Dehydratase (Spontaneous)
   L-Glutamate 5-semialdehyde => 1-Pyrroline-5-carboxylate + H2O + H+  (cytosol)

2. ornithine carbamoyltransferase, EC 2.1.3.3
   Carbamoyl phosphate + Ornithine <=> L-citrulline + H+ + phosphate  (cytosol)
   Genes: 760877.3.2219_21.peg

3. Ornithine Decarboxylase, EC 4.1.1.17
   H+ + Ornithine => CO2 + Putrescine  (cytosol)

4. Spermidine Synthase, EC 2.5.1.16
   S-Adenosylmethioninamine + Putrescine => 5-Methylthioadenosine + H+ + Spermidine  (cytosol)
   Genes: SPAR136_RS08005

Subsystem: Urea cycle